Lysine biosynthesis in Coxiella burnetii (strain CbuG_Q212)
Subsystem of Path2Models BMID000000141227, a genome-scale metabolic model of Coxiella burnetii (strain CbuG_Q212). It holds 15 reactions and 20 genes.
The model assigns no subsystems; reactions are grouped by the KEGG pathway of their KEGG reaction, so a group may be only a fragment of its pathway. Arrows are two-way because the pipeline did not curate directions.

- ATP + L-aspartate(1-) <=> 4-phosphonato-L-aspartic acid(2-) + ADP in the intracellular. ATP:L-aspartate 4-phosphotransferase (EC 2.7.2.4), encoded by CbuG_0953 or MetaCyc_GC8S_951_MONOMER.
- H(+) + 4-phosphonato-L-aspartic acid(2-) + NADPH <=> L-aspartate 4-semialdehyde + NADP(+) + phosphate in the intracellular. L-Aspartate-4-semialdehyde:NADP+ oxidoreductase (phosphorylating) (EC 1.2.1.11), encoded by CbuG_1127 or MetaCyc_GC8S_1125_MONOMER.
- pyruvate + L-aspartate 4-semialdehyde <=> H(+) + H2O + (4S)-4-hydroxy-2,3,4,5-tetrahydro-(2S)-dipicolinate in the intracellular. L-aspartate-4-semialdehyde hydro-lyase [adding pyruvate and cyclizing; (2S,4S)-4-hydroxy-2,3,4,5-tetrahydrodipicolinate-forming] (EC 4.3.3.-, 4.3.3.7), encoded by CbuG_0788 or MetaCyc_GC8S_786_MONOMER.
- H(+) + L-aspartate 4-semialdehyde + NADPH <=> L-homoserine zwitterion + NADP(+) in the intracellular. L-homoserine:NADP+ oxidoreductase (EC 1.1.1.3), encoded by MetaCyc_GC8S_209_MONOMER.
- H(+) + NADPH + (S)-2,3-dihydrodipicolinate <=> (S)-2,3,4,5-tetrahydrodipicolinate(2-) + NADP(+) in the intracellular. 2,3,4,5-Tetrahydrodipicolinate:NADP+ oxidoreductase (EC 1.3.1.26), encoded by CbuG_0069.
- H(+) + NADH(2-) + (S)-2,3-dihydrodipicolinate <=> (S)-2,3,4,5-tetrahydrodipicolinate(2-) + NAD(+) in the intracellular. 2,3,4,5-Tetrahydrodipicolinate:NAD+ oxidoreductase (EC 1.3.1.26), encoded by CbuG_0069.
- H2O + (S)-2,3,4,5-tetrahydrodipicolinate(2-) + succinyl-CoA(5-) <=> CoA + L-2-succinylamino-6-oxoheptanedioate(3-) in the intracellular. Succinyl-CoA:2,3,4,5-tetrahydropyridine-2,6-dicarboxylate N-succinyltransferase (EC 2.3.1.117), encoded by CbuG_1339.
- L-2-succinylamino-6-oxoheptanedioate(3-) + L-glutamate <=> N-(3-carboxylatopropionyl)-LL-2,6-diaminopimelate(2-) + 2-oxoglutarate in the intracellular. N-Succinyl-L-2,6-diaminoheptanedioate:2-oxoglutarate amino-transferase (EC 2.6.1.17), encoded by MetaCyc_GC8S_1476_MONOMER.
- succinate(2-) + (2S,6S)-2,6-diaminopimelic acid dizwitterion <=> N-(3-carboxylatopropionyl)-LL-2,6-diaminopimelate(2-) + H2O in the intracellular. N-Succinyl-LL-2,6-diaminoheptanedioate amidohydrolase (EC 3.5.1.18), encoded by CbuG_1340 or MetaCyc_GC8S_1338_MONOMER.
- H(+) + H2O + (S)-2,3,4,5-tetrahydrodipicolinate(2-) <=> (S)-2-amino-6-oxopimelate in the intracellular. R04336 (EC 3.5.99.-), no gene assigned.
- H(+) + UDP-N-acetylmuramoyl-L-alanyl-D-glutamyl-6-carboxy-L-lysyl-D-alanyl-D-alanine + ADP + phosphate <=> UDP-N-acetylmuramoyl-L-alanyl-D-gamma-glutamyl-meso-2,6-diaminoheptanedioate(4-) + ATP + D-alanyl-D-alanine in the intracellular. UDP-N-acetylmuramoyl-L-alanyl-D-glutamyl-meso-2,6-diaminoheptanedioate:D-alanyl-D-alanine ligase(ADP-forming) (EC 6.3.2.10, 6.3.2.15), encoded by CbuG_1889 or MetaCyc_GC8S_1884_MONOMER.
- H(+) + UDP-N-acetylmuramoyl-L-alanyl-D-gamma-glutamyl-meso-2,6-diaminoheptanedioate(4-) + ADP + phosphate <=> ATP + meso-2,6-diaminopimelic acid dizwitterion + UDP-N-acetylmuramoyl-L-alanyl-D-glutamate(4-) in the intracellular. UDP-N-acetylmuramoyl-L-alanyl-D-glutamate:(L)-meso-2,6-diaminoheptanedioate gamma-ligase (ADP-forming) (EC 6.3.2.13), encoded by CbuG_1890 or MetaCyc_GC8S_1885_MONOMER.
- (2S,6S)-2,6-diaminopimelic acid dizwitterion <=> meso-2,6-diaminopimelic acid dizwitterion in the intracellular. LL-2,6-Diaminoheptanedioate 2-epimerase (EC 5.1.1.7), encoded by CbuG_1978 or MetaCyc_GC8S_1973_MONOMER.
- H(+) + meso-2,6-diaminopimelic acid dizwitterion <=> CO(2) + L-lysinium(1+) in the intracellular. meso-2,6-diaminoheptanedioate carboxy-lyase (L-lysine-forming) (EC 4.1.1.20), encoded by MetaCyc_GC8S_1278_MONOMER.
- H2O + but-1-ene-1,2,4-tricarboxylate <=> (2R)-homocitrate in the intracellular. 2-Hydroxybutane-1,2,4-tricarboxylate hydro-lyase (EC 4.2.1.114, 4.2.1.36, 4.2.1.79), encoded by CbuG_0101.

Genes: CbuG_0953, MetaCyc_GC8S_951_MONOMER, CbuG_1127, MetaCyc_GC8S_1125_MONOMER, CbuG_1889, MetaCyc_GC8S_1884_MONOMER, CbuG_0788, MetaCyc_GC8S_786_MONOMER, CbuG_0069, CbuG_1339, CbuG_1340, MetaCyc_GC8S_1338_MONOMER, CbuG_1978, MetaCyc_GC8S_1973_MONOMER, CbuG_1890, MetaCyc_GC8S_1885_MONOMER, CbuG_0101, MetaCyc_GC8S_209_MONOMER, MetaCyc_GC8S_1476_MONOMER, MetaCyc_GC8S_1278_MONOMER